output (mishakula-group/BioEMMA_article): homocysteine and cysteine interconversion
Organism: an organism or community that the file does not name
20 reactions and 2 genes.

1. L-Cystine L-Cysteine-lyase (deaminating), EC 4.4.1.13, 4.4.1.6, 4.4.1.8
   H2O + L-Cystine <-> Pyruvate + NH3 + Thiocysteine  (cytosol)
   Genes: GJPNBCKF_03240 or GJPNBCKF_03516

2. Selenomethionine methanethiol-lyase (deaminating), EC 4.4.1.1, 4.2.1.15
   H2O + Selenomethionine <-> NH3 + 2-Oxobutyrate + Methaneselenol  (cytosol)
   Genes: GJPNBCKF_03240

3. Selenocystathionine Lysteine-lyase (deaminating), EC 4.4.1.1, 4.2.1.15
   H2O + Selenocystathionine <-> NH3 + 2-Oxobutyrate + Selenocysteine  (cytosol)
   Genes: GJPNBCKF_03240

4. O-Acetylhomoserine succinate-lyase (adding cysteine), EC 2.5.1.48
   Selenocysteine + O-Acetylhomoserine <-> H+ + Acetate + Selenocystathionine  (cytosol)
   Genes: GJPNBCKF_03240

5. O-Acetyl-L-homoserine succinate-lyase (adding cysteine), EC 2.5.1.48
   O-Acetyl-L-homoserine + L-Cysteine <-> H+ + Acetate + Cystathionine  (cytosol)
   Genes: GJPNBCKF_03240

6. L-cystathionine cysteine-lyase (deaminating; 2-oxobutanoate-forming), EC 4.4.1.1, 4.2.1.15
   H2O + Cystathionine -> NH3 + 2-Oxobutyrate + L-Cysteine  (cytosol)
   Genes: GJPNBCKF_03240

7. L-Cysteine hydrogen-sulfide-lyase (deaminating; pyruvate-forming), EC 4.4.1.13, 4.4.1.6, 4.4.1.8
   H2O + L-Cysteine -> H+ + Pyruvate + NH3 + H2S  (cytosol)
   Genes: GJPNBCKF_03240 or GJPNBCKF_03516

8. O4-succinyl-L-homoserine:hydrogen sulfide S-(3-amino-3-carboxypropyl)transferase, EC 2.5.1.48
   H2S + O-Succinyl-L-homoserine <-> Succinate + Homocysteine  (cytosol)
   Genes: GJPNBCKF_03240

9. O-Succinyl-L-homoserine succinate-lyase (adding cysteine), EC 2.5.1.48
   H+ + Succinate + Cystathionine <-> L-Cysteine + O-Succinyl-L-homoserine  (cytosol)
   Genes: GJPNBCKF_03240

10. O-Succinyl-L-homoserine succinate-lyase (adding cysteine), EC 2.5.1.48
   L-Cysteine + O-Succinyl-L-homoserine <-> H+ + Succinate + (2R)-2-azaniumyl-4-{[(2R)-2-azaniumyl-2-carboxylatoethyl]sulfanyl}butanoate  (cytosol)
   Genes: GJPNBCKF_03240

11. O4-succinyl-L-homoserine:L-selenocysteine Se-(3-amino-3-carboxypropyl)transferase, EC 2.5.1.48
   Selenocysteine + O-Succinylhomoserine <-> H+ + Succinate + Selenocystathionine  (cytosol)
   Genes: GJPNBCKF_03240

12. Selenocystathionine L-homocysteine-lyase (deaminating), EC 4.4.1.13, 4.4.1.6, 4.4.1.8
   H2O + Selenocystathionine -> Pyruvate + NH3 + Selenohomocysteine  (cytosol)
   Genes: GJPNBCKF_03240 or GJPNBCKF_03516

13. O-phosphorylhomoserine:selenocysteine Se-(3-amino-3-carboxypropyl)transferase, EC 2.5.1.48
   Selenocysteine + O-Phosphorylhomoserine <-> Phosphate + H+ + Selenocystathionine  (cytosol)
   Genes: GJPNBCKF_03240

14. L-cystathionine L-homocysteine-lyase (deaminating; pyruvate-forming), EC 4.4.1.13, 4.4.1.6, 4.4.1.8
   H2O + (2R)-2-azaniumyl-4-{[(2R)-2-azaniumyl-2-carboxylatoethyl]sulfanyl}butanoate -> Pyruvate + NH3 + Homocysteine  (cytosol)
   Genes: GJPNBCKF_03240 or GJPNBCKF_03516

15. O-succinylhomoserine lyase (methanethiol), EC 2.5.1.48
   MTTL + O-Succinyl-L-homoserine -> H+ + L-Methionine + Succinate  (cytosol)
   Genes: GJPNBCKF_03240

16. Cystathionine L-homocysteine-lyase (deaminating), EC 4.4.1.13, 4.4.1.6, 4.4.1.8
   H2O + Cystathionine -> Pyruvate + NH3 + Homocysteine  (cytosol)
   Genes: GJPNBCKF_03240 or GJPNBCKF_03516

17. O-phosphorylhomoserine:selenocysteine Se-(3-amino-3-carboxypropyl)transferase, EC 2.5.1.48
   O-Phospho-L-homoserine + Selenocysteine -> Phosphate + Selenocystathionine  (cytosol)
   Genes: GJPNBCKF_03240

18. S-Alkyl-L-cysteine alkylthiol-lyase (deaminating), EC 4.4.1.13, 4.4.1.6, 4.4.1.8
   H2O + H+ + S-Alkyl-L-cysteine -> Pyruvate + NH3 + Alkyl thiol  (cytosol)
   Genes: GJPNBCKF_03240 or GJPNBCKF_03516

19. RS-CH2-CH(NH3+)COO- thiol-lyase (deaminating), EC 4.4.1.13, 4.4.1.6, 4.4.1.8
   H2O + H+ + S-Aryl-L-cysteine -> Pyruvate + NH3 + RSH  (cytosol)
   Genes: GJPNBCKF_03240 or GJPNBCKF_03516

20. 2-Aminobut-2-enoate aminohydrolase (spontaneous), EC 4.4.1.1, 4.2.1.15
   H2O + 2-Aminobut-2-enoate -> NH3 + 2-Oxobutyrate  (cytosol)
   Genes: GJPNBCKF_03240

Genes: GJPNBCKF_03240, GJPNBCKF_03516